One subsystem of AGORA2 Bacillus amyloliquefaciens LL3, a genome-scale metabolic model of Bacillus amyloliquefaciens LL3, version 2.01: 15 reactions and 13 genes.

1. L-aspartate oxidase, EC 1.4.3.16
   L-aspartate + Water + O2 => Hydrogen peroxide + Ammonium + Oxaloacetate  (cytosol)
   Genes: LL3_RS13620

2. L-aspartate oxidase, EC 1.4.3.16
   L-aspartate + Fumarate => proton + Iminoaspartate + Succinate  (cytosol)

3. quinolinate synthase, EC 4.1.99.-
   Dihydroxyacetone phosphate + Iminoaspartate => 2 Water + hydrogenphosphate + quinolinate(2-)  (cytosol)
   Genes: LL3_RS13610

4. Nicotinate-Nucleotide Diphosphorylase (Carboxylating), EC 2.4.2.19
   2 proton + 5-Phospho-alpha-D-ribose 1-diphosphate + quinolinate(2-) => Carbon dioxide + Nicotinate D-ribonucleotide + Diphosphate  (cytosol)
   Genes: LL3_RS13615

5. Nicotinate-Nucleotide Adenylyltransferase, EC 2.7.7.1, 2.7.7.18
   ATP + proton + Nicotinate D-ribonucleotide => Deamino-NAD+ + Diphosphate  (cytosol)
   Genes: LL3_RS13145

6. NAD synthase (nh3), EC 6.3.1.5, 6.3.5.1
   ATP + Deamino-NAD+ + Ammonium => AMP + proton + Nicotinamide adenine dinucleotide + Diphosphate  (cytosol)
   Genes: LL3_RS01525

7. Nicotinate-nucleotide dimethylbenzimidazole phosphoribosyltransferase, EC 2.4.2.21
   5,6-Dimethylbenzimidazole + Nicotinate D-ribonucleotide => N1-(5-Phospho-alpha-D-ribosyl)-5,6-dimethylbenzimidazole + proton + Nicotinate  (cytosol)

8. NAPRTase, EC 2.4.2.11
   proton + Nicotinate + 5-Phospho-alpha-D-ribose 1-diphosphate => Nicotinate D-ribonucleotide + Diphosphate  (cytosol)
   Genes: LL3_RS15495

9. Nicotinate D-Ribonucleotide Phosphohydrolase, EC 3.1.3.-, 3.1.3.5
   Water + Nicotinate D-ribonucleotide => Nicotinate D-ribonucleoside + hydrogenphosphate  (cytosol)
   Genes: LL3_RS03915 or LL3_RS04890

10. nucleotide phosphatase, EC 2.4.2.1
   proton + Nicotinate + alpha-D-Ribose 1-phosphate <=> Nicotinate D-ribonucleoside + hydrogenphosphate  (cytosol)
   Genes: LL3_RS12075 or LL3_RS00970 or LL3_RS10145

11. L-aspartate oxidase, EC 1.4.3.16
   L-aspartate + O2 => Hydrogen peroxide + proton + Iminoaspartate  (cytosol)
   Genes: LL3_RS13620

12. NAD Kinase, EC 2.7.1.23
   ATP + Nicotinamide adenine dinucleotide => ADP + proton + Nicotinamide adenine dinucleotide phosphate  (cytosol)
   Genes: LL3_RS05990

13. NAD kinase (dTTP), EC 2.7.1.23
   dTTP + Nicotinamide adenine dinucleotide => dTDP + proton + Nicotinamide adenine dinucleotide phosphate  (cytosol)
   Genes: LL3_RS05990

14. Purine-Nucleoside Phosphorylase, EC 2.4.2.-, 2.4.2.1
   hydrogenphosphate + N-Ribosylnicotinamide <=> proton + Nicotinamide + alpha-D-Ribose 1-phosphate  (cytosol)
   Genes: (LL3_RS10145 or LL3_RS12075 or LL3_RS00970) or LL3_RS12075

15. nicotinamidase, EC 3.5.1.19
   Water + Nicotinamide => Nicotinate + Ammonium  (cytosol)
   Genes: LL3_RS15500

Genes: LL3_RS13620, LL3_RS05990, LL3_RS01525, LL3_RS15495, LL3_RS15500, LL3_RS13145, LL3_RS13615, LL3_RS12075, LL3_RS00970, LL3_RS10145, LL3_RS03915, LL3_RS04890, LL3_RS13610

Subsystem: NAD metabolism